One subsystem of AGORA2 Citrobacter freundii GTC 09479, a genome-scale metabolic model of Citrobacter freundii GTC 09479, version 2.01: 11 reactions and 24 genes.

reaction | equation | compartment | EC | gene rule | PMID
3, 4-Dihydroxyphenylethyleneglycol:NAD+ Oxidoreductase | 3,4-Dihydroxymandelaldehyde + H+ + NADH ⇌ 3,4-Dihydroxyphenylethyleneglycol + NAD+ | cytosol | 1.1.1.1 | JMV71_RS11640 [WP_003843945.1] or H262_RS19585 or H262_RS20005 or H262_RS14290 or H262_RS16365 | -
Arogenate dehydrogenase (NAD+) | L-Arogenate + NAD+ ⇌ CO2 + NADH + L-tyrosine | cytosol | 1.3.1.43 | 1288347.3.2673_10_23.peg | -
2-iminoacetate synthase | S-Adenosyl-L-methionine + NADPH + L-tyrosine ⇌ 5-Deoxyadenosine + H+ + Iminoglycine + L-methionine + NADP+ + p-Cresol | cytosol | - | 1288347.3.2215.peg | -
L tyrosine phenol lyase deaminating pyruvate forming | H2O + L-tyrosine → Ammonium + Phenol + Pyruvate | cytosol | 4.1.99.19 | JMV71_RS20630 [WP_003837154.1] | -
Tyrosine Transaminase | 2-Oxoglutarate + L-tyrosine ⇌ 3-(4-hydroxyphenyl)pyruvate + L-glutamate | cytosol | 2.6.1.1, 2.6.1.5, 2.6.1.57, 2.6.1.9 | 1288347.3.1477_16.peg or 1288347.3.2068_21.peg or 1288347.3.2400_21.peg or 1288347.3.2803_21.peg or 1288347.3.360_21.peg or 1288347.3.3646_21.peg or 1288347.3.4191_21.peg or 1288347.3.4365_21.peg or 1288347.3.4369_21.peg or 1288347.3.985_20.peg | -
4-Hydroxyphenylpyruvate:oxygen oxidoreductase (decarboxylating) | 2 3-(4-hydroxyphenyl)pyruvate + O2 → 2 4-hydroxyphenylacetate + 2 CO2 | cytosol | - | poxB [WP_003027264.1] | -
3-Maleylpyruvate cis-trans-isomerase | Maleylpyruvate ⇌ 3-Fumarylpyruvate | cytosol | - | slyD [WP_003023634.1] or WP_003847575.1 | -
prephenate dehydrogenase | NAD+ + Prephenate → 3-(4-hydroxyphenyl)pyruvate + CO2 + NADH | cytosol | 1.3.1.12 | 1288347.3.2673_10_23.peg | -
PrephenateNADP+ oxidoreductase(decarboxylating) | NADP+ + Prephenate → 3-(4-hydroxyphenyl)pyruvate + CO2 + NADPH | cytosol | 1.3.1.13 | H262_RS09505 | -
ATP:[protein]-L-tyrosine O-phosphotransferase (receptor-type) | ATP + H+ + Protein tyrosine ⇌ Protein Tyrosine Phosphate + ADP | cytosol | - | WP_071524335.1 | -
Catechol O-Methyltransferase | S-Adenosyl-L-methionine + Tyramine → N-methyltyraminium + S-Adenosyl-L-homocysteine + H+ | cytosol | 2.1.1.6 | H262_RS18095 | -

Subsystem: Tyrosine metabolism